Pathway: Pinene, camphor and geraniol degradation - Marinobacter sp. MMG032
KEGG pathway mamm00907
Organism: Marinobacter sp. MMG032 (Prokaryotes > Bacteria > other Gammaproteobacteria > Marinobacter)
Genes are placed on KEGG's reference pathway by orthology. The organism may not use every step.
Only part of this genome's gene assignments is listed here.
Class: Metabolism > Metabolism of terpenoids and polyketides

Reactions
(2E)-5-Methylhexa-2,4-dienoyl-CoA => 3-Hydroxy-5-methylhex-4-enoyl-CoA. (2E)-5-Methylhexa-2,4-dienoyl-CoA + H2O <=> 3-Hydroxy-5-methylhex-4-enoyl-CoA (R08093, EC 4.2.1.17). Catalysed by 3-hydroxyacyl-CoA dehydrogenase / enoyl-CoA hydratase / 3-hydroxybutyryl-CoA epimerase: ABNF92_03275; 3-hydroxyacyl-CoA dehydrogenase / enoyl-CoA hydratase / 3-hydroxybutyryl-CoA epimerase / enoyl-CoA isomerase: fadB (ABNF92_01830).
3-Hydroxy-5-methylhex-4-enoyl-CoA => 5-Methyl-3-oxo-4-hexenoyl-CoA. 3-Hydroxy-5-methylhex-4-enoyl-CoA + NAD+ <=> 5-Methyl-3-oxo-4-hexenoyl-CoA + NADH + H+ (R08094, EC 1.1.1.35). Catalysed by 3-hydroxyacyl-CoA dehydrogenase / enoyl-CoA hydratase / 3-hydroxybutyryl-CoA epimerase: ABNF92_03275; 3-hydroxyacyl-CoA dehydrogenase / enoyl-CoA hydratase / 3-hydroxybutyryl-CoA epimerase / enoyl-CoA isomerase: fadB.
cis-2-Methyl-5-isopropylhexa-2,5-dienoyl-CoA => 3-Hydroxy-2,6-dimethyl-5-methylene-heptanoyl-CoA. cis-2-Methyl-5-isopropylhexa-2,5-dienoyl-CoA + H2O <=> 3-Hydroxy-2,6-dimethyl-5-methylene-heptanoyl-CoA (R06411, EC 4.2.1.17). Catalysed by 3-hydroxyacyl-CoA dehydrogenase / enoyl-CoA hydratase / 3-hydroxybutyryl-CoA epimerase: ABNF92_03275; 3-hydroxyacyl-CoA dehydrogenase / enoyl-CoA hydratase / 3-hydroxybutyryl-CoA epimerase / enoyl-CoA isomerase: fadB.
trans-2-Methyl-5-isopropylhexa-2,5-dienoyl-CoA => 3-Hydroxy-2,6-dimethyl-5-methylene-heptanoyl-CoA. trans-2-Methyl-5-isopropylhexa-2,5-dienoyl-CoA + H2O <=> 3-Hydroxy-2,6-dimethyl-5-methylene-heptanoyl-CoA (R06412, EC 4.2.1.17). Catalysed by 3-hydroxyacyl-CoA dehydrogenase / enoyl-CoA hydratase / 3-hydroxybutyryl-CoA epimerase: ABNF92_03275; 3-hydroxyacyl-CoA dehydrogenase / enoyl-CoA hydratase / 3-hydroxybutyryl-CoA epimerase / enoyl-CoA isomerase: fadB.
Citronellyl-CoA => Geranoyl-CoA. Citronellyl-CoA + Acceptor <=> Geranoyl-CoA + Reduced acceptor (R08089, EC 1.3.99.-). Catalysed by citronellyl-CoA dehydrogenase: atuD (ABNF92_16525).
